One subsystem of filtered-Reactions.tbl (DriesClose/Validation-PaRMMoSaHN), a genome-scale metabolic model of an organism or community that the file does not name: 4 reactions and 3 genes.

1. L-Glutamate:ammonia ligase (ADP-forming), EC 6.3.1.2
   NH3 + ATP + L-Glutamate → H+ + ADP + Phosphate + L-Glutamine  (cytosol)
   Genes: OCPOBL_16920 or OCPOBL_18755
   KEGG R00253; MetaNetX MNXR100024

2. L-Aspartate ammonia-lyase, EC 4.3.1.1
   L-Aspartate → NH3 + Fumarate  (cytosol)
   Genes: OCPOBL_10285
   KEGG R00490; MetaNetX MNXR96099

3. glutamine synthetase, putative, EC 6.3.1.2
   NH3 + ATP + Undecaprenyl-diphospho-N-acetylmuramoyl-(N-acetylglucosamine)-L-alanyl-D-glutamyl-L-lysyl-D-alanyl-D-alanine → H+ + ADP + Phosphate + Undecaprenyl-diphospho-N-acetylmuramoyl-(N-acetylglucosamine)-L-alanyl-D-glutaminyl-L-lysyl-D-alanyl-D-alanine  (cytosol)
   Genes: OCPOBL_16920 or OCPOBL_18755

4. glutamine synthetase, putative, EC 6.3.1.2
   NH3 + ATP + Undecaprenyl-diphospho-N-acetylmuramoyl--N-acetylglucosamine-L-ala-D-glu-meso-2-6-diaminopimeloyl-D-ala-D-ala → H+ + ADP + Phosphate + Undecaprenyl-diphospho-N-acetylmuramoyl-(N-acetylglucosamine)-L-alanyl-D-glutaminyl-meso-2,6-diaminopimeloyl-D-alanyl-D-alanine  (cytosol)
   Genes: OCPOBL_16920 or OCPOBL_18755

Subsystem: L-aspartate degradation II (aerobic)